AGORA 1.03 Methyloversatilis universalis Fam50001: Reactions with no subsystem
Organism: Methyloversatilis universalis Fam50001
25 reactions and 59 genes.

1. ATP synthase (four protons for one ATP)
   ADP [cytosol] + 4 H+ [extracellular space] + phosphate [cytosol] => ATP [cytosol] + H2O [cytosol] + 3 H+ [cytosol]
   Genes: g.216519.CDS.2836 and g.216519.CDS.2956 and g.216519.CDS.2251 and g.216519.CDS.2652 and g.216519.CDS.2937 and g.216519.CDS.2138 and g.216519.CDS.2306 and g.216519.CDS.2951 and g.216519.CDS.2022

2. cytochrome oxidase bd (ubiquinol-8: 2 protons)
   2 H+ [cytosol] + 0.5 O2 [cytosol] + Ubiquinol-8 [cytosol] => H2O [cytosol] + 2 H+ [extracellular space] + Ubiquinone-8 [cytosol]
   Genes: (g.216519.CDS.1233 and g.216519.CDS.1391) or unknown genes and g.216519.CDS.1240 and unknown gene) or (g.216519.CDS.546 and unknown genes and (g.216519.CDS.811 or g.216519.CDS.3155 or g.216519.CDS.319) and unknown genes and g.216519.CDS.1183 and unknown genes

3. FMNH2-dependent monooxygenase, EC 1.14.14.5
   Reduced FMN + Isethionic acid + O2 => FMN + glycolaldehyde + H2O + H+ + Sulfite  (cytosol)
   Genes: g.216519.CDS.1612 or g.216519.CDS.1154 or g.216519.CDS.1156 or g.216519.CDS.1667 or g.216519.CDS.1691 or g.216519.CDS.1129 or g.216519.CDS.1059 or g.216519.CDS.1452

4. FMNH2-dependent monooxygenase (methanesulfonate), EC 1.14.14.34, 1.14.14.5, 1.14.14.
   Reduced FMN + methanesulfonate + O2 => formaldehyde + FMN + H2O + H+ + Sulfite  (cytosol)
   Genes: g.216519.CDS.1154 or g.216519.CDS.1156 or g.216519.CDS.1667 or g.216519.CDS.1691 or g.216519.CDS.1129 or g.216519.CDS.1059 or g.216519.CDS.1452 or g.216519.CDS.1612

5. FMNH2-dependent monooxygenase (ethanesulfonate)
   ethanesulfonate + Reduced FMN + O2 => acetaldehyde + FMN + H2O + H+ + Sulfite  (cytosol)
   Genes: g.216519.CDS.1612 or g.216519.CDS.1452 or g.216519.CDS.1129 or g.216519.CDS.1059 or g.216519.CDS.1691 or g.216519.CDS.1667 or g.216519.CDS.1156 or g.216519.CDS.1154

6. FMNH2-dependent monooxygenase (butanesulfonate), EC 1.14.14.5
   butanesulfonate + Reduced FMN + O2 => Butanal + FMN + H2O + H+ + Sulfite  (cytosol)
   Genes: g.216519.CDS.1667 or g.216519.CDS.1691 or g.216519.CDS.1452 or g.216519.CDS.1129 or g.216519.CDS.1059 or g.216519.CDS.1156 or g.216519.CDS.1154 or g.216519.CDS.1612

7. FMN-dependent monooxygenase (hexanesulfonate)
   Reduced FMN + hexanesulfonate + O2 => FMN + H2O + H+ + hexanal + Sulfite  (cytosol)
   Genes: g.216519.CDS.1612 or g.216519.CDS.1129 or g.216519.CDS.1059 or g.216519.CDS.1452 or g.216519.CDS.1667 or g.216519.CDS.1691 or g.216519.CDS.1154 or g.216519.CDS.1156

8. FMNH2-dependent monooxygenase (sulfoacetate)
   Reduced FMN + O2 + sulfoacetate => FMN + glyoxylate + H2O + H+ + Sulfite  (cytosol)
   Genes: g.216519.CDS.1612 or g.216519.CDS.1667 or g.216519.CDS.1691 or g.216519.CDS.1452 or g.216519.CDS.1129 or g.216519.CDS.1059 or g.216519.CDS.1156 or g.216519.CDS.1154

9. ferredoxin oxidoreductase
   Reduced ferredoxin + NADP+ <=> Oxidized ferredoxin + H+ + NADPH  (cytosol)
   Genes: (g.216519.CDS.3805 or g.216519.CDS.3600) or g.216519.CDS.3000

10. hydrogenase (ubiquinone-8: 2 protons)
   Hydrogen [cytosol] + 2 H+ [cytosol] + Ubiquinone-8 [cytosol] => 2 H+ [extracellular space] + Ubiquinol-8 [cytosol]
   Genes: ((g.216519.CDS.2062 or g.216519.CDS.2007) and g.216519.CDS.2083) or (unknown gene and g.216519.CDS.1391 and unknown genes and (g.216519.CDS.21 or g.216519.CDS.2219) and unknown genes

11. NADH dehydrogenase (ubiquinone-8 )
   H+ + NADH + Ubiquinone-8 => NAD+ + Ubiquinol-8  (cytosol)
   Genes: (g.216519.CDS.3651 or g.216519.CDS.3825) or g.216519.CDS.1791

12. NADH dehydrogenase (ubiquinone-8 & 3.5 protons), EC 1.6.5.3
   4.5 H+ [cytosol] + NADH [cytosol] + Ubiquinone-8 [cytosol] => 3.5 H+ [extracellular space] + NAD+ [cytosol] + Ubiquinol-8 [cytosol]
   Genes: g.216519.CDS.1625 and g.216519.CDS.1693 and g.216519.CDS.1273 and g.216519.CDS.1905 and g.216519.CDS.1362 and g.216519.CDS.1598 and g.216519.CDS.1022 and g.216519.CDS.1744 and g.216519.CDS.1660 and g.216519.CDS.1879 and g.216519.CDS.1983 and g.216519.CDS.1028 and g.216519.CDS.1267 and g.216519.CDS.1116

13. nitrite Reductase (NADH), EC 1.7.1.15, 1.7.1.4
   5 H+ + 3 NADH + Nitrite => 2 H2O + 3 NAD+ + Ammonium  (cytosol)
   Genes: g.216519.CDS.28 or (g.216519.CDS.1643 and g.216519.CDS.1933 and g.216519.CDS.1497)

14. Nitrite reductase (NADP), EC 1.7.1.4
   5 H+ + 3 NADPH + Nitrite => 2 H2O + 3 NADP+ + Ammonium  (cytosol)
   Genes: g.216519.CDS.1933 or g.216519.CDS.28 or g.216519.CDS.1643

15. Pyrroloquinoline-quinone dehydrogenase
   methanol + Pyrroloquinoline-quinone => formaldehyde + Reduced pyrroloquinoline-quinone  (cytosol)
   Genes: g.216519.CDS.2392 or g.216519.CDS.2929

16. cytochrome oxidase bd (menaquinol-8: 2 protons)
   2 H+ [cytosol] + Menaquinol 8 [cytosol] + 0.5 O2 [cytosol] => H2O [cytosol] + 2 H+ [extracellular space] + Menaquinone 8 [cytosol]
   Genes: g.216519.CDS.546 or g.216519.CDS.1391 or (g.216519.CDS.811 or g.216519.CDS.319 or g.216519.CDS.3155) or g.216519.CDS.1233 or g.216519.CDS.1240

17. Hydrogenase (menaquinone8: 2 protons)
   Hydrogen [cytosol] + 2 H+ [cytosol] + Menaquinone 8 [cytosol] => 2 H+ [extracellular space] + Menaquinol 8 [cytosol]
   Genes: g.216519.CDS.2083 and (g.216519.CDS.2007 or g.216519.CDS.2062)

18. Dimethyl sulfoxide reductase (Menaquinol 8)
   Dimethyl sulfoxide + Menaquinol 8 => Dimethyl sulfide + H2O + Menaquinone 8  (cytosol)
   Genes: g.216519.CDS.559 and g.216519.CDS.899 and g.216519.CDS.49

19. NADH dehydrogenase (menaquinone-8 & 0 protons)
   H+ + Menaquinone 8 + NADH => Menaquinol 8 + NAD+  (cytosol)
   Genes: (g.216519.CDS.3651 or g.216519.CDS.3825) or g.216519.CDS.1791

20. Trimethylamine N-oxide reductase (menaquinol 8)
   H+ + Menaquinol 8 + Trimethylamine N-oxide => H2O + Menaquinone 8 + trimethylamine  (cytosol)
   Genes: g.216519.CDS.899 and g.216519.CDS.559 and g.216519.CDS.49

21. biomass482
   0.0030965 10-Formyltetrahydrofolate + 0.0030965 2-Demethylmenaquinone 8 + 0.0030965 5-Methyltetrahydrofolate + 0.0030965 acyl carrier protein + 0.025011 Peptidoglycan polymer (n subunits) + 0.0030965 Adenosylcobalamin + 0.42793 L-alanine + 0.0030965 S-Adenosyl-L-methionine + 0.2467 L-argininium(1+) + 0.20083 L-asparagine + 0.20083 L-aspartate(1-) + 40.1102 ATP + 0.0030965 calcium(2+) + 0.0030965 Chloride + 0.010648 cardiolipin (tetraoctadecanoyl, n-C18:0) + 0.010648 cardiolipin (14-methyl-hexadecanoyl, anteiso-C17) + 0.010648 cardiolipin (15-methyl-hexadecanoyl, iso-C17) + 0.0030965 CoA + 0.0030965 Co2+ + 0.025011 core oligosaccharide lipid A + 0.084104 CTP + 0.0030965 Cu2+ + 0.076146 L-cysteine + 0.010582 dATP + 0.021454 dCTP + 0.021454 dGTP + DNA replication + 0.010582 dTTP + 0.0030965 FAD + 0.0030965 Fe2+ + 0.0030965 Fe3+ + 0.21909 L-glutamine + 0.21909 L-glutamate(1-) + 0.50987 Glycine + 0.0030965 Reduced glutathione + 0.13541 GTP + 35.5403 H2O + 0.079264 L-histidine + 0.2418 L-isoleucine + 0.0030965 potassium + 0.37539 L-leucine + 0.28544 L-lysinium(1+) + 0.1278 L-methionine + 0.0030965 magnesium + 0.0030965 Mn2+ + 0.0030965 Menaquinone 8 + 0.0030965 NAD+ + 0.0030965 NADP+ + 0.010648 phosphatidylethanolamine (dioctadecanoyl, n-C18:0) + 0.010648 Phosphatidylethanolamine (14-methyl-hexadecanoyl, anteiso-C17) + 0.010648 Phosphatidylethanolamine (15-methyl-hexadecanoyl, iso-C17) + 0.010648 Phosphatidylglycerol (dioctadecanoyl, n-C18:0) + 0.010648 Phosphatidylglycerol (14-methyl-hexadecanoyl, anteiso-C17) + 0.010648 Phosphatidylglycerol (15-methyl-hexadecanoyl, iso-C17) + 0.15452 L-phenylalanine + 0.0030965 Protoheme + 0.18435 L-proline + Protein biosynthesis + 0.0030965 Putrescine + 0.0030965 Pyridoxal 5-phosphate + 0.0030965 Ubiquinone-8 + 0.0030965 Riboflavin + RNA transcription + 0.17946 L-serine + 0.0030965 Siroheme + 0.0030965 sulfate + 0.0030965 Spermidine + 0.0030965 5,6,7,8-Tetrahydrofolate + 0.0030965 Thiamine diphosphate + 0.21107 L-threonine + 0.047202 L-tryptophan + 0.12068 L-tyrosine + 0.025011 Undecaprenyl diphosphate + 0.090832 UTP + 0.35223 L-valine + 0.0030965 Zinc => 0.025011 Peptidoglycan polymer (n-1 subunits) + 40 ADP + 0.0030965 apoprotein + Produced biomass + 0.0030965 Cobinamide + 0.0030965 5,6-Dimethylbenzimidazole + 40 H+ + 39.9969 phosphate + 0.48459 Diphosphate  (cytosol)

22. Dimethyl sulfoxide reductase (Demethylmenaquinol 8)
   2-Demethylmenaquinol 8 + Dimethyl sulfoxide => 2-Demethylmenaquinone 8 + Dimethyl sulfide + H2O  (cytosol)
   Genes: g.216519.CDS.49 and g.216519.CDS.559 and g.216519.CDS.899

23. Hydrogenase (Demethylmenaquinone-8: 2 protons), EC 1.18.99.1
   2-Demethylmenaquinone 8 + Hydrogen => 2-Demethylmenaquinol 8  (cytosol)
   Genes: (g.216519.CDS.2007 or g.216519.CDS.2062) and g.216519.CDS.2083

24. Trimethylamine N-oxide reductase (demethylmenaquinol 8)
   2-Demethylmenaquinol 8 + H+ + Trimethylamine N-oxide => 2-Demethylmenaquinone 8 + H2O + trimethylamine  (cytosol)
   Genes: g.216519.CDS.559 and g.216519.CDS.899 and g.216519.CDS.49

25. NADH dehydrogenase (demethylmenaquinone-8 & 0 protons)
   2-Demethylmenaquinone 8 + H+ + NADH => 2-Demethylmenaquinol 8 + NAD+  (cytosol)
   Genes: (g.216519.CDS.3825 or g.216519.CDS.3651) or g.216519.CDS.1791

Genes: g.216519.CDS.2836, g.216519.CDS.2956, g.216519.CDS.2251, g.216519.CDS.2652, g.216519.CDS.2937, g.216519.CDS.2138, g.216519.CDS.2306, g.216519.CDS.2951, g.216519.CDS.2022, g.216519.CDS.1233, g.216519.CDS.1391, g.216519.CDS.1240, g.216519.CDS.546, g.216519.CDS.811, g.216519.CDS.3155, g.216519.CDS.319, g.216519.CDS.1183, g.216519.CDS.559, g.216519.CDS.899, g.216519.CDS.49, g.216519.CDS.1612, g.216519.CDS.1154, g.216519.CDS.1156, g.216519.CDS.1667, g.216519.CDS.1691, g.216519.CDS.1129, g.216519.CDS.1059, g.216519.CDS.1452, g.216519.CDS.3805, g.216519.CDS.3600, g.216519.CDS.3000, g.216519.CDS.2062, g.216519.CDS.2007, g.216519.CDS.2083, g.216519.CDS.21, g.216519.CDS.2219, g.216519.CDS.3651, g.216519.CDS.3825, g.216519.CDS.1791, g.216519.CDS.1625, g.216519.CDS.1693, g.216519.CDS.1273, g.216519.CDS.1905, g.216519.CDS.1362, g.216519.CDS.1598, g.216519.CDS.1022, g.216519.CDS.1744, g.216519.CDS.1660, g.216519.CDS.1879, g.216519.CDS.1983, g.216519.CDS.1028, g.216519.CDS.1267, g.216519.CDS.1116, g.216519.CDS.28, g.216519.CDS.1643, g.216519.CDS.1933, g.216519.CDS.1497, g.216519.CDS.2392, g.216519.CDS.2929